Recon (CompBtBs/COBRAxy): N-glycan metabolism
Organism: an organism or community that the file does not name
6 reactions and 6 genes.

1. (2E, 6E)-Farnesyl Diphosphate Synthase (HMR_1532), EC 2.5.1.10
   Diphosphate + Trans,Trans,Cis-Geranylgeranyl Diphosphate <=> Farnesyl Diphosphate + Dimethylallyl Diphosphate  (cytosol)
   Genes: G_9453__46__1 or G_2224__46__1
   Evidence: PMID 9741684, 9054372

2. HMR 7255 (HMR_7255)
   20 H+ + Dehydrodolichol Diphosphate, Human Liver Homolog => Dolichol Diphosphate, Human Liver Homolog  (cytosol)

3. Dolichyl-Diphosphate Phosphohydrolase (HMR_7256), EC 3.6.1.43
   H2O + 0.1 Dolichol Diphosphate, Human Liver Homolog => H+ + Orthophosphate + 0.1 Dolichyl Phosphate  (cytosol)
   Genes: G_57171__46__1

4. UDPglucose:Dolichyl-Phosphate Beta-D-Glucosyltransferase (HMR_7278), EC 2.4.1.117
   0.1 Dolichyl Phosphate + Uridine-5'-Diphosphate-Glucose => 0.1 Dolichyl Beta-D-Glucosyl Phosphate, Human Liver Homolog + Uridine Diphosphate  (endoplasmic reticulum)
   Genes: G_29880__46__1

5. HMR 7328 (HMR_7328), EC 2.4.1.155
   Uridine-5'-Diphosphate-N-Acetyl-Alpha-D-Glucosamine + ((N-Acetyl-D-Glucosaminyl)5-(Alpha-D-Mannosyl)2-Beta-D-Mannosyl-Diacetylchitobiosyl)-L-Asparagine (Protein) => H+ + Uridine Diphosphate + (GlcNAc)6 (Man)3 (Asn)1  (Golgi apparatus)
   Genes: G_4249__46__1

6. Alpha-1, 6-Mannosyl-Glycoprotein 4-Beta-N-Acetylglucosaminyltransferase (HMR_7329), EC 2.4.1.201
   Uridine-5'-Diphosphate-N-Acetyl-Alpha-D-Glucosamine + (GlcNAc)6 (Man)3 (Asn)1 => H+ + Uridine Diphosphate + (GlcNAc)7 (Man)3 (Asn)1  (Golgi apparatus)
   Genes: G_25834__46__1
   Evidence: PMID 10570912

Genes: G_9453__46__1, G_2224__46__1, G_57171__46__1, G_29880__46__1, G_4249__46__1, G_25834__46__1